One subsystem of AGORA2 Streptococcus pneumoniae GA47688, a genome-scale metabolic model of Streptococcus pneumoniae GA47688, version 2.01: 5 reactions and 3 genes.

1. Alanyl Aminopeptidase (Cys-Gly), EC 3.4.11.1, 3.4.11.2, 3.4.11.23, 3.4.13.-, 3.4.13.18
   L-cysteinylglycine + H2O -> L-cysteine + Glycine  (cytosol)
   Genes: SPAR103_RS05865 or SPAR103_RS04385
   Rhea 28786; KEGG R00899; MetaNetX MNXR95828

2. Gamma-Glutamylcysteine Synthetase, EC 6.3.2.2
   ATP + L-cysteine + L-glutamate -> ADP + gamma-L-Glutamyl-L-cysteine + H+ + phosphate  (cytosol)
   Rhea 13288; KEGG R00894; MetaNetX MNXR100074

3. Glutathione Synthetase, EC 6.3.2.3
   ATP + gamma-L-Glutamyl-L-cysteine + Glycine -> ADP + Reduced glutathione + H+ + phosphate  (cytosol)
   Rhea 13560; KEGG R00497; MetaNetX MNXR100450

4. glutathione disulfide reductase, EC 1.8.1.7
   2 Reduced glutathione + NADP+ <-> Oxidized glutathione + H+ + NADPH  (cytosol)
   Genes: SPAR103_RS09620
   MetaNetX MNXR2826

5. Gamma-glutamyltransferase, EC 2.3.2.2
   L-cysteinylglycine + L-glutamate -> Reduced glutathione + H2O  (cytosol)
   MetaNetX MNXR31648

Subsystem: Glutathione metabolism